Glycine, serine and threonine metabolism in Kineococcus radiotolerans SRS30216 = ATCC BAA-149
Subsystem of Kineococcus radiotolerans SRS30216 (ModelSEED/ProjectNotebooks), a genome-scale metabolic model of Kineococcus radiotolerans SRS30216 = ATCC BAA-149. It holds 20 reactions and 27 genes.
The model file names no subsystems; reactions are grouped by the subsystem or pathway that their identifiers have in BiGG, VMH, KEGG or MetaCyc, so a group may be only a fragment of its pathway.

1. 3-Phosphoserine:2-oxoglutarate aminotransferase, EC 2.6.1.52
   phosphoserine + 2-Oxoglutarate <=> 3-Phosphonooxypyruvate + L-Glutamate  (cytosol)
   Genes: peg_3846

2. 3-Phospho-D-glycerate:NAD+ 2-oxidoreductase, EC 1.1.1.95
   NAD + 3-Phosphoglycerate <=> 3-Phosphonooxypyruvate + NADH + H+  (cytosol)
   Genes: peg_3521 or peg_3819 or peg_3551 or peg_1401 or peg_3978

3. ATP:L-aspartate 4-phosphotransferase, EC 2.7.2.4
   ATP + H+ + L-Aspartate <=> ADP + 4-Phospho-L-aspartate  (cytosol)
   Genes: peg_2712

4. L-Aspartate-4-semialdehyde:NADP+ oxidoreductase (phosphorylating), EC 1.2.1.11
   NADPH + 4-Phospho-L-aspartate => Phosphate + L-Aspartate4-semialdehyde + NADP  (cytosol)
   Genes: peg_2711

5. L-Homoserine:NAD+ oxidoreductase, EC 1.1.1.3
   NAD + L-Homoserine <=> NADH + L-Aspartate4-semialdehyde + H+  (cytosol)
   Genes: peg_1173 or peg_4472

6. L-Homoserine:NADP+ oxidoreductase, EC 1.1.1.3
   L-Homoserine + NADP <=> NADPH + L-Aspartate4-semialdehyde + H+  (cytosol)
   Genes: peg_1173 or peg_4472

7. L-Cystathionine Lysteine-lyase (deaminating), EC 4.4.1.1
   H2O + Cystathionine => 2-Oxobutyrate + L-Cysteine + NH3  (cytosol)
   Genes: GAP

8. L-O-Phosphoserine phosphohydrolase, EC 3.1.3.3
   phosphoserine + H2O => L-Serine + Phosphate + H+  (cytosol)
   Genes: peg_3993 or peg_585

9. L-serine ammonia-lyase, EC 4.2.1.13, 4.3.1.17, 4.3.1.19
   L-Serine => Pyruvate + NH3  (cytosol)
   Genes: peg_3676

10. L-Serine:pyruvate aminotransferase, EC 2.6.1.51
   L-Serine + Pyruvate <=> L-Alanine + Hydroxypyruvate  (cytosol)
   Genes: peg_772

11. 5,10-Methylenetetrahydrofolate:glycine hydroxymethyltransferase, EC 2.1.2.1
   5-10-Methylenetetrahydrofolate + H2O + Glycine <=> L-Serine + Tetrahydrofolate  (cytosol)
   Genes: peg_3359

12. L-Serine hydro-lyase (adding indoleglycerol-phosphate), EC 4.2.1.20
   L-Serine + Indoleglycerol phosphate <=> H2O + L-Tryptophan + Glyceraldehyde3-phosphate  (cytosol)
   Genes: peg_2289 and peg_2288

13. S-aminomethyldihydrolipoylprotein:(6S)-tetrahydrofolate, EC 2.1.2.10
   Tetrahydrofolate + S-Aminomethyldihydrolipoylprotein => 5-10-Methylenetetrahydrofolate + NH3 + Dihydrolipolprotein  (cytosol)
   Genes: peg_3675 and peg_1407

14. dihydrolipoylprotein:NAD+ oxidoreductase, EC 1.8.1.4
   NAD + Dihydrolipolprotein <=> Lipoylprotein + NADH + H+  (cytosol)
   Genes: peg_4226 or peg_1414 or peg_1407

15. glycine:lipoylprotein oxidoreductase (decarboxylating and, EC 1.4.4.2
   Lipoylprotein + H+ + Glycine => CO2 + S-Aminomethyldihydrolipoylprotein  (cytosol)
   Genes: peg_1414

16. ATP:L-homoserine O-phosphotransferase, EC 2.7.1.39
   ATP + L-Homoserine <=> ADP + O-Phospho-L-homoserine  (cytosol)
   Genes: peg_1175

17. O-Phospho-L-homoserine phospho-lyase (adding water), EC 4.2.3.1, 4.2.99.2
   H2O + O-Phospho-L-homoserine => Phosphate + L-Threonine + H+  (cytosol)
   Genes: peg_1174

18. L-threonine ammonia-lyase, EC 4.3.1.19
   L-Threonine => 2-Oxobutyrate + NH3  (cytosol)
   Genes: peg_4344

19. L-Threonine acetaldehyde-lyase, EC 4.1.2.5
   L-Threonine <=> Acetaldehyde + Glycine  (cytosol)
   Genes: peg_1199

20. ATP:(R)-glycerate 3-phosphotransferase, EC 2.7.1.31
   ATP + Glycerate <=> ADP + 3-Phosphoglycerate  (cytosol)
   Genes: peg_4144